Terpenoid backbone biosynthesis in Mycolicibacterium gilvum Spyr1
Subsystem of KBase model GCF_000184435.1, a genome-scale metabolic model of Mycolicibacterium gilvum Spyr1. It holds 13 reactions and 12 genes.
The model file names no subsystems; reactions are grouped by the subsystem or pathway that their identifiers have in BiGG, VMH, KEGG or MetaCyc, so a group may be only a fragment of its pathway.

reaction | equation | compartment | EC | gene rule | PMID
rxn04996_c0: dimethyallyl diphosphate:NADP+ oxidoreductase | NADPH + H+ + 1-Hydroxy-2-methyl-2-butenyl 4-diphosphate → H2O + NADP + DMAPP | cytosol | 1.17.1.2 | MSPYR1_RS07375 | -
rxn00830_c0: Isopentenyl-diphosphate delta3-delta2-isomerase | Isopentenyldiphosphate ⇌ DMAPP | cytosol | 5.3.3.2 | MSPYR1_RS06075 or MSPYR1_RS17380 | -
rxn01213_c0: Dimethylallyl-diphosphate:isopentenyl-diphosphate | Isopentenyldiphosphate + DMAPP → PPi + H+ + Geranyldiphosphate | cytosol | 2.5.1.1 | MSPYR1_RS11365 and MSPYR1_RS06105 | -
rxn01466_c0: Geranyl-diphosphate:isopentenyl-diphosphate geranyltrans-transferase | Isopentenyldiphosphate + Geranyldiphosphate → PPi + H+ + Farnesyldiphosphate | cytosol | 2.5.1.10 | MSPYR1_RS03945 or (MSPYR1_RS11365 and MSPYR1_RS06105) | -
rxn01486_c0: trans,trans-Farnesyl-diphosphate:isopentenyl-diphosphate farnesyltranstransferase | Isopentenyldiphosphate + Farnesyldiphosphate → PPi + H+ + Geranylgeranyl diphosphate | cytosol | 2.5.1.29 | MSPYR1_RS03945 or (MSPYR1_RS11365 and MSPYR1_RS06105) | -
rxn09345_c0: Undecaprenyl diphosphate synthase | 8 Isopentenyldiphosphate + Farnesyldiphosphate ⇌ 8 PPi + 8 H+ + Bactoprenyl diphosphate | cytosol | 2.5.1.31 | MSPYR1_RS20150 | -
rxn03958_c0: 1-Deoxy-D-xylulose-5-phosphate isomeroreductase | NADP + 2-C-methyl-D-erythritol4-phosphate ⇌ NADPH + H+ + 1-deoxy-D-xylulose5-phosphate | cytosol | 1.1.1.267 | MSPYR1_RS16865 | -
rxn08352_c0: 1-hydroxy-2-methyl-2-(E)-butenyl 4-diphosphate reductase (dmpp) | NADH + H+ + 1-Hydroxy-2-methyl-2-butenyl 4-diphosphate → H2O + NAD + DMAPP | cytosol | 1.17.1.2 | MSPYR1_RS07375 | -
rxn08756_c0: isopentenyl-diphosphate:NAD+ oxidoreductase | NADH + H+ + 1-Hydroxy-2-methyl-2-butenyl 4-diphosphate → H2O + NAD + Isopentenyldiphosphate | cytosol | 1.17.1.2 | MSPYR1_RS07375 | -
rxn03907_c0: CTP: 2-C-Methyl-D-erythritol 4-phosphate cytidylyltransferase | CTP + 2-C-methyl-D-erythritol4-phosphate ⇌ PPi + 4--cytidine5-diphospho-2-C-methyl-D-erythritol | cytosol | 2.7.7.60 | MSPYR1_RS09605 and MSPYR1_RS09610 | -
rxn03908_c0: ATP:4-(Cytidine 5'-diphospho)-2-C-methyl-D-erythritol 2-phosphotransferase | ATP + 4--cytidine5-diphospho-2-C-methyl-D-erythritol ⇌ ADP + H+ + 2-phospho-4--cytidine5-diphospho-2-C-methyl-D-erythritol | cytosol | 2.7.1.148 | MSPYR1_RS06540 | -
rxn03910_c0: 2-Phospho-4-(cytidine 5'-diphospho)-2-C-methyl-D-erythritol CMP-lyase (cyclizing) | 2-phospho-4--cytidine5-diphospho-2-C-methyl-D-erythritol ⇌ CMP + 2-C-methyl-D-erythritol2-4-cyclodiphosphate | cytosol | 4.6.1.12 | MSPYR1_RS23195 | -
rxn04113_c0: isopentenyl-diphosphate:NAD(P)+ oxidoreductase | NADPH + H+ + 1-Hydroxy-2-methyl-2-butenyl 4-diphosphate → H2O + NADP + Isopentenyldiphosphate | cytosol | 1.17.1.2 | MSPYR1_RS07375 | -